Organism: Homo sapiens
Category: Metabolic

## Description
A triglyceride (TG, triacylglycerol, TAG, or triacylglyceride) is an ester derived from glycerol and three fatty acids. Triglycerides are the main constituents of body fat in humans and other animals, as well as vegetable fat. They are also present in the blood to enable the bidirectional transference of adipose fat and blood glucose from the liver, and are a major component of human skin oils. (Wikipedia) De novo biosynthesis of triglycerides is also known as the phosphatidic acid pathway, and it is mainly associated with the liver and adipose tissue. All membrane-localized enzymes are coloured dark green in the image. First, dihydroxyacetone phosphate (or glycerone phosphate) from glycolysis is used by the cytosolic enzyme glycerol-3-phosphate dehydrogenase [NAD(+)] to synthesize sn-glycerol 3-phosphate. Second, the mitochondrial outer membrane enzyme glycerol-3-phosphate acyltransferase esterifies an acyl-group to the sn-1 position of sn-glycerol 3-phosphate to form 1-acyl-sn-glycerol 3-phosphate (lysophosphatidic acid or LPA). The next three steps are localized to the endoplasmic reticulum membrane. The enzyme 1-acyl-sn-glycerol-3-phosphate acyltransferase converts LPA into phosphatidic acid (1,2-diacyl-sn-glycerol 3-phosphate) by esterifying an acyl-group to the sn-2 position of the glycerol backbone. Next, magnesium-dependent phosphatidate phosphatase catalyzes the conversion of phosphatidic acid into diacylglycerol. Last, the enzyme diacylglycerol O-acyltransferase synthesizes triacylglycerol from diacylglycerol and a fatty acyl-CoA.

## Proteins
Glycerol-3-phosphate acyltransferase 1, mitochondrial (GPAM, Q9HCL2); Glycerol-3-phosphate dehydrogenase [NAD(+)], cytoplasmic (GPD1, P21695); 1-acyl-sn-glycerol-3-phosphate acyltransferase alpha (AGPAT1, Q99943); Diacylglycerol O-acyltransferase 1 (DGAT1, O75907); Phosphatidate phosphatase LPIN1 (LPIN1, Q14693)

## Metabolites
Anteisoheneicosanoyl-CoA; Coenzyme A; DG(a-21:0/10:0/0:0); Decanoyl-CoA; Dihydroxyacetone phosphate; Glycerol 3-phosphate; Hydrogen Ion; Isotridecanoyl-CoA; LPA(a-21:0/0:0); NAD; NADH; PA(a-21:0/10:0); Phosphate; TG(a-21:0/10:0/i-13:0); Water

## Reactions
1. NADH + Dihydroxyacetone phosphate + Hydrogen Ion => NAD + Glycerol 3-phosphate; catalysed by Glycerol-3-phosphate dehydrogenase [NAD(+)], cytoplasmic (GPD1)
2. Anteisoheneicosanoyl-CoA + Glycerol 3-phosphate => Coenzyme A + LPA(a-21:0/0:0); catalysed by Glycerol-3-phosphate acyltransferase 1, mitochondrial (GPAM)
3. LPA(a-21:0/0:0) + Decanoyl-CoA => Coenzyme A + PA(a-21:0/10:0); catalysed by 1-acyl-sn-glycerol-3-phosphate acyltransferase alpha (AGPAT1)
4. Water + PA(a-21:0/10:0) => DG(a-21:0/10:0/0:0) + Phosphate; catalysed by Phosphatidate phosphatase LPIN1 (LPIN1)
5. DG(a-21:0/10:0/0:0) + Isotridecanoyl-CoA => Coenzyme A + TG(a-21:0/10:0/i-13:0); catalysed by Diacylglycerol O-acyltransferase 1 (DGAT1)

## Linked pathways
Glycolysis via Dihydroxyacetone phosphate

## References
PMID 18238778, PMID 21873652, PMID 16214399, PMID 8944226, PMID 24549054, PMID 7772607, PMID 14702039, PMID 17974005

Pathway: De Novo Triacylglycerol Biosynthesis TG(a-21:0/10:0/i-13:0) (SMP0037883, PW038787)